Glycolysis / Gluconeogenesis in an organism or community that the file does not name
Subsystem of EColiCore2 (ECC2) (marco-corrao/iCH360_paper), a genome-scale metabolic model of an organism or community that the file does not name. It holds 14 reactions.
The model file names no subsystems; reactions are grouped by the subsystem or pathway that their identifiers have in BiGG, VMH, KEGG or MetaCyc, so a group may be only a fragment of its pathway.

reaction | equation | compartment | EC | gene rule | PMID
ENO: Enolase | D-Glycerate2-phosphate ⇌ H2O + Phosphoenolpyruvate | cytosol | 4.2.1.11 | - | -
PYK: Pyruvate kinase | ADP + H+ + Phosphoenolpyruvate → ATP + Pyruvate | cytosol | 2.7.1.40 | - | -
PDH: Pyruvate dehydrogenase | CoenzymeA + Nicotinamideadeninedinucleotide + Pyruvate → Acetyl-CoA + CO2 + Nicotinamideadeninedinucleotide-reduced | cytosol | 1.2.1, 1.2.1.51, 1.2.4.1 | - | -
GAPD: Glyceraldehyde-3-phosphate dehydrogenase | Glyceraldehyde3-phosphate + Nicotinamideadeninedinucleotide + Phosphate ⇌ 3-Phospho-D-glyceroylphosphate + H+ + Nicotinamideadeninedinucleotide-reduced | cytosol | 1.2.1.12, 1.2.1.59 | - | -
PGK: Phosphoglycerate kinase | 3-Phospho-D-glycerate + ATP ⇌ 3-Phospho-D-glyceroylphosphate + ADP | cytosol | 2.7.2.3 | - | -
PPS: Phosphoenolpyruvate synthase | ATP + H2O + Pyruvate → AMP + 2 H+ + Phosphoenolpyruvate + Phosphate | cytosol | 2.7.9.2 | - | -
HEX1: Hexokinase (D-glucose:ATP) | ATP + D-Glucose → ADP + D-Glucose6-phosphate + H+ | cytosol | 2.7.1.1, 2.7.1.2 | - | -
PGI: Glucose-6-phosphate isomerase | D-Glucose6-phosphate ⇌ D-Fructose6-phosphate | cytosol | 5.3.1.9 | - | -
F6PA: Fructose 6-phosphate aldolase | D-Fructose6-phosphate ⇌ Dihydroxyacetone + Glyceraldehyde3-phosphate | cytosol | 4.1.2 | - | -
FBA: Fructose-bisphosphate aldolase | D-Fructose1,6-bisphosphate ⇌ Dihydroxyacetonephosphate + Glyceraldehyde3-phosphate | cytosol | 4.1.2.13 | - | -
TPI: Triose-phosphate isomerase | Dihydroxyacetonephosphate ⇌ Glyceraldehyde3-phosphate | cytosol | 5.3.1.1 | - | -
PFK: Phosphofructokinase | ATP + D-Fructose6-phosphate → ADP + D-Fructose1,6-bisphosphate + H+ | cytosol | 2.7.1.11 | - | -
FBP: Fructose-bisphosphatase | D-Fructose1,6-bisphosphate + H2O → D-Fructose6-phosphate + Phosphate | cytosol | 3.1.3.11 | - | -
PGM: Phosphoglycerate mutase | D-Glycerate2-phosphate ⇌ 3-Phospho-D-glycerate | cytosol | 5.4.2.1, 5.4.2.11, 5.4.2.12 | - | -